Nicotinate and nicotinamide metabolism in Arthrobacter phenanthrenivorans (strain DSM 18606 / JCM 16027 / LMG 23796 / Sphe3)
Subsystem of Path2Models BMID000000141893, a genome-scale metabolic model of Arthrobacter phenanthrenivorans (strain DSM 18606 / JCM 16027 / LMG 23796 / Sphe3). It holds 24 reactions and 30 genes.
The model assigns no subsystems; reactions are grouped by the KEGG pathway of their KEGG reaction, so a group may be only a fragment of its pathway. Arrows are two-way because the pipeline did not curate directions.

1. Maleate cis-trans-isomerase, EC 5.2.1.1
   fumarate(2-) <=> maleate(2-)  (intracellular)
   Genes: Asphe3_10480 or MetaCyc_GJHZ_1045_MONOMER

2. L-aspartate:oxygen oxidoreductase, EC 1.4.3.16
   H(+) + hydrogen peroxide + Iminoaspartate <=> dioxygen + L-aspartate(1-)  (intracellular)
   Genes: Asphe3_24260 or MetaCyc_GJHZ_2419_MONOMER

3. L-aspartate:NADP+ oxidoreductase (deaminating), EC 1.4.1.21
   H(+) + H(+) + Iminoaspartate + NADPH <=> L-aspartate(1-) + NADP(+)  (intracellular)
   Genes: Asphe3_24260

4. L-aspartate:NAD+ oxidoreductase (deaminating), EC 1.4.1.21
   H(+) + H(+) + NADH(2-) + Iminoaspartate <=> L-aspartate(1-) + NAD(+)  (intracellular)
   Genes: Asphe3_24260

5. deamido-NAD+:ammonia ligase (AMP-forming), EC 6.3.1.5, 6.3.5.1
   H(+) + diphosphate(3-) + AMP + NAD(+) <=> NH4(+) + ATP + deamido-NAD(2-)  (intracellular)
   Genes: Asphe3_05430 or MetaCyc_GJHZ_543_MONOMER

6. Deamino-NAD+ nucleotidohydrolase, EC 3.6.1.22, 3.6.1.9
   H2O + deamido-NAD(2-) <=> 2 H(+) + AMP + nicotinate beta-D-ribonucleotide  (intracellular)
   Genes: Asphe3_26160

7. Nicotinate-nucleotide:pyrophosphate phosphoribosyltransferase (carboxylating), EC 2.4.2.19
   2 H(+) + 5-phosphoribosyl diphosphate + quinolinate(2-) <=> diphosphate(3-) + CO(2) + nicotinate beta-D-ribonucleotide  (intracellular)
   Genes: Asphe3_24250 or MetaCyc_GJHZ_2418_MONOMER

8. Nicotinate D-ribonucleotide phosphohydrolase, EC 3.1.3.5
   nicotinate beta-D-ribonucleotide + H2O <=> beta-D-ribosylnicotinate + phosphate  (intracellular)
   Genes: Asphe3_07350

9. Nicotinate D-ribonucleoside:orthophosphate ribosyltransferase, EC 2.4.2.1
   H(+) + nicotinate + alpha-D-ribose 1-phosphate(2-) <=> beta-D-ribosylnicotinate + phosphate  (intracellular)
   Genes: Asphe3_12660

10. ATP:nicotinamide-nucleotide adenylyltransferase, EC 2.7.7.1, 2.7.7.18
   H(+) + nicotinate beta-D-ribonucleotide + ATP <=> diphosphate(3-) + deamido-NAD(2-)  (intracellular)
   Genes: Asphe3_22590 or MetaCyc_GJHZ_2253_MONOMER

11. Deamido-NAD+:L-glutamine amido-ligase (AMP-forming), EC 6.3.1.5, 6.3.5.1
   H2O + ATP + deamido-NAD(2-) + L-glutamine zwitterion <=> H(+) + diphosphate(3-) + AMP + NAD(+) + L-glutamate  (intracellular)
   Genes: Asphe3_05430 or MetaCyc_GJHZ_543_MONOMER

12. NAD+ phosphohydrolase, EC 3.6.1.22, 3.6.1.9, 6.5.1.2
   H2O + NAD(+) <=> 2 H(+) + AMP + beta-nicotinamide D-ribonucleotide  (intracellular)
   Genes: Asphe3_26160

13. ATP:nicotinamide-nucleotide adenylyltransferase, EC 2.7.7.1, 2.7.7.18
   H(+) + ATP + beta-nicotinamide D-ribonucleotide <=> diphosphate(3-) + NAD(+)  (intracellular)
   Genes: Asphe3_22590

14. ATP:NAD+ 2'-phosphotransferase, EC 2.7.1.23
   H(+) + NADP(+) + ADP <=> ATP + NAD(+)  (intracellular)
   Genes: Asphe3_14980 or Asphe3_38740 or Asphe3_38750 or Asphe3_38760

15. NADPH:NAD+ oxidoreductase, EC 1.6.1.1, 1.6.1.2
   NADPH + NAD(+) <=> NADH(2-) + NADP(+)  (intracellular)
   Genes: Asphe3_38740 or Asphe3_38750 or Asphe3_38760 or Asphe3_14980 or MetaCyc_GJHZ_3861_MONOMER or MetaCyc_GJHZ_3863_MONOMER

16. NADP+ 2'-phosphohydrolase, EC 3.1.3.-
   H2O + NADP(+) <=> NAD(+) + phosphate  (intracellular)

17. NAD nucleosidase, mitochondrial, EC 3.2.2.5, 3.2.2.6, 3.5.1.-
   H2O + NAD(+) <=> H(+) + nicotinamide + ADP-D-ribose  (intracellular)

18. Nicotinamide amidohydrolase, EC 3.5.1.19
   H2O + nicotinamide <=> NH4(+) + nicotinate  (intracellular)
   Genes: Asphe3_24490 or MetaCyc_GJHZ_52_MONOMER or MetaCyc_GJHZ_270_MONOMER or MetaCyc_GJHZ_985_MONOMER or MetaCyc_GJHZ_1048_MONOMER or MetaCyc_GJHZ_3557_MONOMER or MetaCyc_GJHZ_3733_MONOMER

19. Nicotinate D-ribonucleotide:diphosphate phosphoribosyltransferase, EC 2.4.2.11
   H(+) + nicotinate + 5-phosphoribosyl diphosphate <=> diphosphate(3-) + nicotinate beta-D-ribonucleotide  (intracellular)
   Genes: Asphe3_24480 or MetaCyc_GJHZ_2441_MONOMER

20. Nicotinamide-D-ribonucleotide amidohydrolase, EC 3.5.1.42
   H2O + beta-nicotinamide D-ribonucleotide <=> NH4(+) + nicotinate beta-D-ribonucleotide  (intracellular)

21. N-Ribosylnicotinamide:orthophosphate ribosyltransferase, EC 2.4.2.1
   H(+) + nicotinamide + alpha-D-ribose 1-phosphate(2-) <=> beta-nicotinamide D-riboside + phosphate  (intracellular)
   Genes: Asphe3_12660

22. Nicotinamide ribonucleotide phosphohydrolase, EC 3.1.3.5
   H2O + beta-nicotinamide D-ribonucleotide <=> beta-nicotinamide D-riboside + phosphate  (intracellular)
   Genes: Asphe3_07350

23. Nicotinamide D-ribonucleotide phosphoribohydrolase, EC 3.2.2.14
   H2O + beta-nicotinamide D-ribonucleotide <=> H(+) + nicotinamide + D-ribose 5-phosphate  (intracellular)

24. glycerone phosphate:iminosuccinate alkyltransferase (cyclizing), EC 2.5.1.72
   Iminoaspartate + glycerone phosphate <=> 2 H2O + quinolinate(2-) + phosphate  (intracellular)
   Genes: Asphe3_24270 or MetaCyc_GJHZ_2420_MONOMER

Genes: Asphe3_10480, MetaCyc_GJHZ_1045_MONOMER, Asphe3_26160, Asphe3_24260, MetaCyc_GJHZ_2419_MONOMER, Asphe3_24270, MetaCyc_GJHZ_2420_MONOMER, Asphe3_24250, MetaCyc_GJHZ_2418_MONOMER, Asphe3_07350, Asphe3_12660, Asphe3_22590, MetaCyc_GJHZ_2253_MONOMER, Asphe3_05430, MetaCyc_GJHZ_543_MONOMER, Asphe3_24480, MetaCyc_GJHZ_2441_MONOMER, Asphe3_24490, MetaCyc_GJHZ_52_MONOMER, MetaCyc_GJHZ_270_MONOMER, MetaCyc_GJHZ_985_MONOMER, MetaCyc_GJHZ_1048_MONOMER, MetaCyc_GJHZ_3557_MONOMER, MetaCyc_GJHZ_3733_MONOMER, Asphe3_14980, Asphe3_38740, Asphe3_38750, Asphe3_38760, MetaCyc_GJHZ_3861_MONOMER, MetaCyc_GJHZ_3863_MONOMER